One subsystem of AGORA2 Escherichia coli 2731150, a genome-scale metabolic model of Escherichia coli 2731150, version 2.01: 13 reactions and 21 genes.

- S-Alkyl-L-cysteine S-oxide <-> 2-aminoacrylic acid + Alkyl sulfenate in the cytosol. S-Alkyl-L-cysteine S-oxide alkyl-sulfenate-lyase, encoded by WP_000763931.1 or EC2731150_RS19235.
- Menaquinol 8 + Phosphoadenosine phosphosulfate -> 2 proton + Menaquinone 8 + adenosine 3,5-bismonophosphate(4-) + Sulfite in the cytosol. Adenosine phosphosulfate reductase (Menaquinol) (EC 1.8.4.8), encoded by 1116007.3.3478_12.peg.
- 5 proton + 3 Nicotinamide adenine dinucleotide phosphate - reduced + Sulfite -> 3 Water + Hydrogen sulfide + 3 Nicotinamide adenine dinucleotide phosphate in the cytosol. sulfite reductase (NADPH2) (EC 1.8.1.2), encoded by 1116007.3.3479_14.peg or 1116007.3.3480_15.peg.
- 2 Reduced glutathione + thiosulfate(2-) <-> Oxidized glutathione + Hydrogen sulfide + Sulfite in the cytosol. Thiosulfate thiol sulfurtransferase, encoded by WP_000577988.1. MetaNetX MNXR84885.
- hydrogen cyanide + thiosulfate(2-) <-> proton + Sulfite + thiocyanate in the cytosol. Thiosulfate Sulfurtransferase (EC 2.8.1.1), encoded by EC2731150_RS21335. MetaNetX MNXR68599.
- 2 Aryl thiol + Hydroperoxide <-> Water + alcohol + Oxidized thiol-containing reductant (R-S-S-R) in the cytosol. thiol-containing-reductant:hydroperoxide oxidoreductase, encoded by WP_001068682.1.
- Water + S-Methyl-3-phospho-1-thio-D-glycerate <-> proton + S-Methyl-1-thio-D-glycerate + hydrogenphosphate in the cytosol. S-Methyl-3-phospho-1-thio-D-glycerate phosphohydrolase, encoded by WP_000032691.1 or EC2731150_RS21135.
- hydrogenphosphate + Sulfoacetaldehyde -> Acetyl phosphate + proton + Sulfite in the cytosol. Sulfoacetaldehyde acetyltransferase (EC 2.3.3.15), encoded by EC2731150_RS03765 or WP_001734886.1.
- ATP + GTP + Water + sulfate -> 5-adenylyl sulfate(2-) + GDP + hydrogenphosphate + Diphosphate in the cytosol. Sulfate adenyltransferase (EC 2.7.7.4), encoded by EC2731150_RS17450 and (EC2731150_RS17455 or WP_000372108.1). MetaNetX MNXR69878.
- 2-Oxoglutarate + O2 + Taurine -> Aminoacetaldehyde + Carbon dioxide + proton + Sulfite + Succinate in the cytosol. Taurine dioxygenase (EC 1.14.11.17), encoded by EC2731150_RS03950. MetaNetX MNXR69939.
- Reduced FMN + O2 + Taurine -> Aminoacetaldehyde + FMN + Water + proton + Sulfite in the cytosol. FMN-dependent monooxygenase taurine, encoded by EC2731150_RS07305 or WP_001397029.1. MetaNetX MNXR82821.
- Water + Phosphoadenosine phosphosulfate + Reduced thioredoxin -> AMP + 2 proton + hydrogenphosphate + Sulfite + Oxidized thioredoxin in the cytosol. AMP,sulfite:thioredoxin-disulfide oxidoreductase(adenosine-5-phosphosulfate-forming) (EC 1.8.4.10), encoded by unknown gene and EC2731150_RS17505. MetaNetX MNXR81713.
- proton + Nicotinamide adenine dinucleotide phosphate - reduced + Oxidized thioredoxin <-> Nicotinamide adenine dinucleotide phosphate + Reduced thioredoxin in the cytosol. Thioredoxin reductase (EC 1.8.1.9), encoded by EC2731150_RS07065 or WP_000537418.1. MetaNetX MNXR84310.

Subsystem: Sulfur metabolism